One subsystem of AAA028G02 (joshamilton/Hamilton_acI_2017), a genome-scale metabolic model of an organism or community that the file does not name: 3 reactions and 3 genes.
The model file names no subsystems; reactions are grouped by the subsystem or pathway that their identifiers have in BiGG, VMH, KEGG or MetaCyc, so a group may be only a fragment of its pathway.

1. LL-2,6-Diaminoheptanedioate 2-epimerase, EC 5.1.1.7
   LL-2,6-Diaminopimelate <-> meso-2,6-Diaminopimelate  (cytosol)
   Genes: AAA028G02_CDS_2148

2. meso-2,6-Diaminoheptanedioate carboxy-lyase, EC 4.1.1.20
   meso-2,6-Diaminopimelate -> L-Lysine  (cytosol)
   Genes: AAA028G02_CDS_2661

3. Succinyl-CoA:2,3,4,5-tetrahydropyridine-2,6-dicarboxylate, EC 2.3.1.117
   N-Succinyl-L-2-amino-6-oxopimelate -> Succinyl-CoA + tetrahydrodipicolinate  (cytosol)
   Genes: AAA028G02_CDS_2480

Subsystem: Lysine biosynthesis